One subsystem of YT_bin_21_pep (JianfengLiu1/Biohydrogen_GEMs_iMeta), a genome-scale metabolic model of an organism or community that the file does not name: 4 reactions and 2 genes.
The model file names no subsystems; reactions are grouped by the subsystem or pathway that their identifiers have in BiGG, VMH, KEGG or MetaCyc, so a group may be only a fragment of its pathway.

reaction | equation | compartment | EC | gene rule | PMID
Chloramphenicol transport via TolC system | Chloramphenicol [periplasm] + H+ [periplasm] -> Chloramphenicol [extracellular space] + H+ [cytosol] | several | - | YT_bin_21_GM000461 and YT_bin_21_GM001260 | -
Co transport via diffusion (extracellular to periplasm) | Carbon monoxide [extracellular space] <-> Carbon monoxide [periplasm] | several | - | none (spontaneous) | -
Boundary reactions, periplasm, leaves the system: Cellulose (n=4 repeating units).
Boundary reactions, extracellular space, both ways: P-methyltoluene.

Genes: YT_bin_21_GM000461, YT_bin_21_GM001260

Subsystem: Transport, Outer Membrane